1359162.3 (emmamglass/PATHGENN): Terpenoid backbone biosynthesis
Organism: Anaplasma phagocytophilum str. Webster
9 reactions and 8 genes.
The model file names no subsystems; reactions are grouped by the subsystem or pathway that their identifiers have in BiGG, VMH, KEGG or MetaCyc, so a group may be only a fragment of its pathway.
Gene identifiers with a prefix, such as apd:YYY_02190, appear to be sequence matches in KEGG and can belong to other species.

1. (E)-4-hydroxy-3-methylbut-2-en-1-yl-diphosphate:oxidized ferredoxin (rxn32619_c), EC 1.17.7.1
   2-C-methyl-D-erythritol2-4-cyclodiphosphate + 2 Reducedferredoxin + 2 H+ <-> 1-Hydroxy-2-methyl-2-butenyl 4-diphosphate + 2 Oxidizedferredoxin + H2O  (cytosol)
   Genes: apd:YYY_02190

2. (E)-4-hydroxy-3-methylbut-2-en-1-yl diphosphate reductase (rxn26481_c), EC 1.17.1.2
   NADH + H+ + 1-Hydroxy-2-methyl-2-butenyl 4-diphosphate -> DMAPP + H2O + NAD  (cytosol)
   Genes: aph:APH_0380 or sth:STH1670

3. (2E,6E)-farnesyl diphosphate synthetase (rxn38135_c), EC 2.5.1.1
   Isopentenyldiphosphate + DMAPP -> PPi + H+ + Geranyldiphosphate  (cytosol)
   Genes: apy:YYU_01565

4. (2E,6E)-farnesyl diphosphate synthase (rxn38104_c), EC 2.5.1.10
   Geranyldiphosphate + Isopentenyldiphosphate -> PPi + H+ + Farnesyldiphosphate  (cytosol)
   Genes: apy:YYU_01565

5. (2E,6E)-Farnesyl-Diphosphate:Isopentenyl-Diphosphate Farnesyltranstransferase (Adding 5 Isopentenyl Units) (rxn09037_c), EC 2.5.1.90
   5 Isopentenyldiphosphate + Farnesyldiphosphate -> 5 PPi + 5 H+ + Farnesylfarnesylgeraniol  (cytosol)
   Genes: apy:YYU_05760

6. (E)-4-hydroxy-3-methylbut-2-en-1-yl diphosphate reductase (rxn19956_c), EC 1.17.1.2
   NADPH + H+ + 1-Hydroxy-2-methyl-2-butenyl 4-diphosphate -> Isopentenyldiphosphate + H2O + NADP  (cytosol)
   Genes: aph:APH_0380 or sth:STH1670

7. Cdp-Me Kinase (rxn27525_c), EC 2.7.1.148
   4--cytidine5-diphospho-2-C-methyl-D-erythritol + ATP <-> 2-phospho-4--cytidine5-diphospho-2-C-methyl-D-erythritol + ADP + H+  (cytosol)
   Genes: aph:APH_0574

8. 1-Deoxy-D-xylulose-5-phosphate isomeroreductase (rxn19646_c), EC 1.1.1.267
   2-C-methyl-D-erythritol4-phosphate + NADP <-> NADPH + H+ + 1-deoxy-D-xylulose5-phosphate  (cytosol)
   Genes: aph:APH_0440

9. 2-C-methyl-D-erythritol 2,4-cyclodiphosphate synthase (rxn28646_c), EC 4.6.1.12
   CMP + 2-C-methyl-D-erythritol2-4-cyclodiphosphate -> 2-phospho-4--cytidine5-diphospho-2-C-methyl-D-erythritol  (cytosol)
   Genes: apy:YYU_05900

Genes: apd:YYY_02190, aph:APH_0574, aph:APH_0380, sth:STH1670, aph:APH_0440, apy:YYU_01565, apy:YYU_05760, apy:YYU_05900